Organism: Homo sapiens

Pathways:
Cardiolipin Biosynthesis CL(i-12:0/i-20:0/i-19:0/i-14:0) (SMP53888); Cardiolipin Biosynthesis CL(i-12:0/i-20:0/i-19:0/i-15:0) (SMP53889); Cardiolipin Biosynthesis CL(i-12:0/i-20:0/i-19:0/i-16:0) (SMP53890); Cardiolipin Biosynthesis CL(i-12:0/i-20:0/i-19:0/i-17:0) (SMP53891); Cardiolipin Biosynthesis CL(i-12:0/i-20:0/i-19:0/i-18:0) (SMP53892); Cardiolipin Biosynthesis CL(i-12:0/i-20:0/i-19:0/i-19:0) (SMP53893); Cardiolipin Biosynthesis CL(i-12:0/i-20:0/i-19:0/i-20:0) (SMP53894); Cardiolipin Biosynthesis CL(i-12:0/i-20:0/i-19:0/i-21:0) (SMP53895); Cardiolipin Biosynthesis CL(i-12:0/i-20:0/i-19:0/i-22:0) (SMP53897); Cardiolipin Biosynthesis CL(i-12:0/i-20:0/i-19:0/i-24:0) (SMP53898); Cardiolipin Biosynthesis CL(i-12:0/i-20:0/i-20:0/18:2(9Z,11Z)) (SMP53899); Cardiolipin Biosynthesis CL(i-12:0/i-20:0/i-20:0/a-13:0) (SMP53900); Cardiolipin Biosynthesis CL(i-12:0/i-20:0/i-20:0/a-15:0) (SMP53901); Cardiolipin Biosynthesis CL(i-12:0/i-20:0/i-20:0/a-17:0) (SMP53902); Cardiolipin Biosynthesis CL(i-12:0/i-20:0/i-20:0/a-21:0) (SMP53903); Cardiolipin Biosynthesis CL(i-12:0/i-20:0/i-20:0/a-25:0) (SMP53904); Cardiolipin Biosynthesis CL(i-12:0/i-20:0/i-20:0/i-12:0) (SMP53905); Cardiolipin Biosynthesis CL(i-12:0/i-20:0/i-20:0/i-13:0) (SMP53906); Cardiolipin Biosynthesis CL(i-12:0/i-20:0/i-20:0/i-14:0) (SMP53907); Cardiolipin Biosynthesis CL(i-12:0/i-20:0/i-20:0/i-15:0) (SMP53908); Cardiolipin Biosynthesis CL(i-12:0/i-20:0/i-20:0/i-16:0) (SMP53909); Cardiolipin Biosynthesis CL(i-12:0/i-20:0/i-20:0/i-17:0) (SMP53910); Cardiolipin Biosynthesis CL(i-12:0/i-20:0/i-20:0/i-18:0) (SMP53911); Cardiolipin Biosynthesis CL(i-12:0/i-20:0/i-20:0/i-19:0) (SMP53912); Cardiolipin Biosynthesis CL(i-12:0/i-20:0/i-20:0/i-20:0) (SMP53913); Cardiolipin Biosynthesis CL(i-12:0/i-20:0/i-20:0/i-21:0) (SMP53914); Cardiolipin Biosynthesis CL(i-12:0/i-20:0/i-20:0/i-22:0) (SMP53915); Cardiolipin Biosynthesis CL(i-12:0/i-20:0/i-20:0/i-24:0) (SMP53916); Cardiolipin Biosynthesis CL(i-12:0/i-20:0/i-21:0/18:2(9Z,11Z)) (SMP53917); Cardiolipin Biosynthesis CL(i-12:0/i-20:0/i-21:0/a-13:0) (SMP53918); Cardiolipin Biosynthesis CL(i-12:0/i-20:0/i-21:0/a-15:0) (SMP53919); Cardiolipin Biosynthesis CL(i-12:0/i-20:0/i-21:0/a-17:0) (SMP53920); Cardiolipin Biosynthesis CL(i-12:0/i-20:0/i-21:0/a-21:0) (SMP53921); Cardiolipin Biosynthesis CL(i-12:0/i-20:0/i-21:0/a-25:0) (SMP53922); Cardiolipin Biosynthesis CL(i-12:0/i-20:0/i-21:0/i-12:0) (SMP53923); Cardiolipin Biosynthesis CL(i-12:0/i-20:0/i-21:0/i-13:0) (SMP53924); Cardiolipin Biosynthesis CL(i-12:0/i-20:0/i-21:0/i-14:0) (SMP53925); Cardiolipin Biosynthesis CL(i-12:0/i-20:0/i-21:0/i-15:0) (SMP53926); Cardiolipin Biosynthesis CL(i-12:0/i-20:0/i-21:0/i-16:0) (SMP53927); Cardiolipin Biosynthesis CL(i-12:0/i-20:0/i-21:0/i-17:0) (SMP53928); Cardiolipin Biosynthesis CL(i-12:0/i-20:0/i-21:0/i-18:0) (SMP53929); Cardiolipin Biosynthesis CL(i-12:0/i-20:0/i-21:0/i-19:0) (SMP53930); Cardiolipin Biosynthesis CL(i-12:0/i-20:0/i-21:0/i-20:0) (SMP53931); Cardiolipin Biosynthesis CL(i-12:0/i-20:0/i-21:0/i-21:0) (SMP53932); Cardiolipin Biosynthesis CL(i-12:0/i-20:0/i-21:0/i-22:0) (SMP53933); Cardiolipin Biosynthesis CL(i-12:0/i-20:0/i-21:0/i-24:0) (SMP53934); Cardiolipin Biosynthesis CL(i-12:0/i-20:0/i-22:0/18:2(9Z,11Z)) (SMP53935); Cardiolipin Biosynthesis CL(i-12:0/i-20:0/i-22:0/a-13:0) (SMP53936); Cardiolipin Biosynthesis CL(i-12:0/i-20:0/i-22:0/a-15:0) (SMP53937); Cardiolipin Biosynthesis CL(i-12:0/i-20:0/i-22:0/a-17:0) (SMP53938); Cardiolipin Biosynthesis CL(i-12:0/i-20:0/i-22:0/a-21:0) (SMP53939); Cardiolipin Biosynthesis CL(i-12:0/i-20:0/i-22:0/a-25:0) (SMP53940); Cardiolipin Biosynthesis CL(i-12:0/i-20:0/i-22:0/i-12:0) (SMP53941); Cardiolipin Biosynthesis CL(i-12:0/i-20:0/i-22:0/i-13:0) (SMP53942); Cardiolipin Biosynthesis CL(i-12:0/i-20:0/i-22:0/i-14:0) (SMP53943); Cardiolipin Biosynthesis CL(i-12:0/i-20:0/i-22:0/i-15:0) (SMP53944); Cardiolipin Biosynthesis CL(i-12:0/i-20:0/i-22:0/i-16:0) (SMP53945); Cardiolipin Biosynthesis CL(i-12:0/i-20:0/i-22:0/i-17:0) (SMP53946); Cardiolipin Biosynthesis CL(i-12:0/i-20:0/i-22:0/i-18:0) (SMP53947); Cardiolipin Biosynthesis CL(i-12:0/i-20:0/i-22:0/i-19:0) (SMP53948); Cardiolipin Biosynthesis CL(i-12:0/i-20:0/i-22:0/i-20:0) (SMP53949); Cardiolipin Biosynthesis CL(i-12:0/i-20:0/i-22:0/i-21:0) (SMP53950); Cardiolipin Biosynthesis CL(i-12:0/i-20:0/i-22:0/i-22:0) (SMP53951); Cardiolipin Biosynthesis CL(i-12:0/i-20:0/i-22:0/i-24:0) (SMP53952); Cardiolipin Biosynthesis CL(i-12:0/i-20:0/i-24:0/18:2(9Z,11Z)) (SMP53953); Cardiolipin Biosynthesis CL(i-12:0/i-20:0/i-24:0/a-13:0) (SMP53954); Cardiolipin Biosynthesis CL(i-12:0/i-20:0/i-24:0/a-15:0) (SMP53955); Cardiolipin Biosynthesis CL(i-12:0/i-20:0/i-24:0/a-17:0) (SMP53956); Cardiolipin Biosynthesis CL(i-12:0/i-20:0/i-24:0/a-21:0) (SMP53957); Cardiolipin Biosynthesis CL(i-12:0/i-20:0/i-24:0/a-25:0) (SMP53958); Cardiolipin Biosynthesis CL(i-12:0/i-20:0/i-24:0/i-12:0) (SMP53959); Cardiolipin Biosynthesis CL(i-12:0/i-20:0/i-24:0/i-13:0) (SMP53960); Cardiolipin Biosynthesis CL(i-12:0/i-20:0/i-24:0/i-14:0) (SMP53961); Cardiolipin Biosynthesis CL(i-12:0/i-20:0/i-24:0/i-15:0) (SMP53962); Cardiolipin Biosynthesis CL(i-12:0/i-20:0/i-24:0/i-16:0) (SMP53963); Cardiolipin Biosynthesis CL(i-12:0/i-20:0/i-24:0/i-17:0) (SMP53964); Cardiolipin Biosynthesis CL(i-12:0/i-20:0/i-24:0/i-18:0) (SMP53965); Cardiolipin Biosynthesis CL(i-12:0/i-20:0/i-24:0/i-19:0) (SMP53966); Cardiolipin Biosynthesis CL(i-12:0/i-20:0/i-24:0/i-20:0) (SMP53967); Cardiolipin Biosynthesis CL(i-12:0/i-20:0/i-24:0/i-21:0) (SMP53968); Cardiolipin Biosynthesis CL(i-12:0/i-20:0/i-24:0/i-22:0) (SMP53969); Cardiolipin Biosynthesis CL(i-12:0/i-20:0/i-24:0/i-24:0) (SMP53970); Cardiolipin Biosynthesis CL(i-12:0/i-21:0/18:2(9Z,11Z)/18:2(9Z,11Z)) (SMP53971); Cardiolipin Biosynthesis CL(i-12:0/i-21:0/18:2(9Z,11Z)/a-13:0) (SMP53972); Cardiolipin Biosynthesis CL(i-12:0/i-21:0/18:2(9Z,11Z)/a-15:0) (SMP53973); Cardiolipin Biosynthesis CL(i-12:0/i-21:0/18:2(9Z,11Z)/a-17:0) (SMP53974); Cardiolipin Biosynthesis CL(i-12:0/i-21:0/18:2(9Z,11Z)/a-21:0) (SMP53975); Cardiolipin Biosynthesis CL(i-12:0/i-21:0/18:2(9Z,11Z)/a-25:0) (SMP53976); Cardiolipin Biosynthesis CL(i-12:0/i-21:0/18:2(9Z,11Z)/i-12:0) (SMP53977); Cardiolipin Biosynthesis CL(i-12:0/i-21:0/18:2(9Z,11Z)/i-13:0) (SMP53978); Cardiolipin Biosynthesis CL(i-12:0/i-21:0/18:2(9Z,11Z)/i-14:0) (SMP53979); Cardiolipin Biosynthesis CL(i-12:0/i-21:0/18:2(9Z,11Z)/i-15:0) (SMP53980); Cardiolipin Biosynthesis CL(i-12:0/i-21:0/18:2(9Z,11Z)/i-16:0) (SMP53981); Cardiolipin Biosynthesis CL(i-12:0/i-21:0/18:2(9Z,11Z)/i-17:0) (SMP53982); Cardiolipin Biosynthesis CL(i-12:0/i-21:0/18:2(9Z,11Z)/i-18:0) (SMP53983); Cardiolipin Biosynthesis CL(i-12:0/i-21:0/18:2(9Z,11Z)/i-19:0) (SMP53984); Cardiolipin Biosynthesis CL(i-12:0/i-21:0/18:2(9Z,11Z)/i-20:0) (SMP53985); Cardiolipin Biosynthesis CL(i-12:0/i-21:0/18:2(9Z,11Z)/i-21:0) (SMP53986); Cardiolipin Biosynthesis CL(i-12:0/i-21:0/18:2(9Z,11Z)/i-22:0) (SMP53987); Cardiolipin Biosynthesis CL(i-12:0/i-21:0/18:2(9Z,11Z)/i-24:0) (SMP53988); Cardiolipin Biosynthesis CL(i-12:0/i-21:0/a-13:0/18:2(9Z,11Z)) (SMP53989); Cardiolipin Biosynthesis CL(i-12:0/i-21:0/a-13:0/a-13:0) (SMP53990); Cardiolipin Biosynthesis CL(i-12:0/i-21:0/a-13:0/a-15:0) (SMP53991); Cardiolipin Biosynthesis CL(i-12:0/i-21:0/a-13:0/a-17:0) (SMP53992); Cardiolipin Biosynthesis CL(i-12:0/i-21:0/a-13:0/a-21:0) (SMP53993); Cardiolipin Biosynthesis CL(i-12:0/i-21:0/a-13:0/a-25:0) (SMP53994); Cardiolipin Biosynthesis CL(i-12:0/i-21:0/a-13:0/i-12:0) (SMP53995); Cardiolipin Biosynthesis CL(i-12:0/i-21:0/a-13:0/i-13:0) (SMP53996); Cardiolipin Biosynthesis CL(i-12:0/i-21:0/a-13:0/i-14:0) (SMP53997); Cardiolipin Biosynthesis CL(i-12:0/i-21:0/a-13:0/i-15:0) (SMP53998); Cardiolipin Biosynthesis CL(i-12:0/i-21:0/a-13:0/i-16:0) (SMP53999); Cardiolipin Biosynthesis CL(i-12:0/i-21:0/a-13:0/i-17:0) (SMP54000); Cardiolipin Biosynthesis CL(i-12:0/i-21:0/a-13:0/i-18:0) (SMP54001); Cardiolipin Biosynthesis CL(i-12:0/i-21:0/a-13:0/i-19:0) (SMP54002); Cardiolipin Biosynthesis CL(i-12:0/i-21:0/a-13:0/i-20:0) (SMP54003); Cardiolipin Biosynthesis CL(i-12:0/i-21:0/a-13:0/i-21:0) (SMP54004); Cardiolipin Biosynthesis CL(i-12:0/i-21:0/a-13:0/i-22:0) (SMP54005); Cardiolipin Biosynthesis CL(i-12:0/i-21:0/a-13:0/i-24:0) (SMP54006); Cardiolipin Biosynthesis CL(i-12:0/i-21:0/a-15:0/18:2(9Z,11Z)) (SMP54007); Cardiolipin Biosynthesis CL(i-12:0/i-21:0/a-15:0/a-13:0) (SMP54008); Cardiolipin Biosynthesis CL(i-12:0/i-21:0/a-15:0/a-15:0) (SMP54009); Cardiolipin Biosynthesis CL(i-12:0/i-21:0/a-15:0/a-17:0) (SMP54010); Cardiolipin Biosynthesis CL(i-12:0/i-21:0/a-15:0/a-21:0) (SMP54011); Cardiolipin Biosynthesis CL(i-12:0/i-21:0/a-15:0/a-25:0) (SMP54012); Cardiolipin Biosynthesis CL(i-12:0/i-21:0/a-15:0/i-12:0) (SMP54013); Cardiolipin Biosynthesis CL(i-12:0/i-21:0/a-15:0/i-13:0) (SMP54014); Cardiolipin Biosynthesis CL(i-12:0/i-21:0/a-15:0/i-14:0) (SMP54015); Cardiolipin Biosynthesis CL(i-12:0/i-21:0/a-15:0/i-15:0) (SMP54016); Cardiolipin Biosynthesis CL(i-12:0/i-21:0/a-15:0/i-16:0) (SMP54017); Cardiolipin Biosynthesis CL(i-12:0/i-21:0/a-15:0/i-17:0) (SMP54018); Cardiolipin Biosynthesis CL(i-12:0/i-21:0/a-15:0/i-18:0) (SMP54019); Cardiolipin Biosynthesis CL(i-12:0/i-21:0/a-15:0/i-19:0) (SMP54020); Cardiolipin Biosynthesis CL(i-12:0/i-21:0/a-15:0/i-20:0) (SMP54021); Cardiolipin Biosynthesis CL(i-12:0/i-21:0/a-15:0/i-21:0) (SMP54022); Cardiolipin Biosynthesis CL(i-12:0/i-21:0/a-15:0/i-22:0) (SMP54023); Cardiolipin Biosynthesis CL(i-12:0/i-21:0/a-15:0/i-24:0) (SMP54024); Cardiolipin Biosynthesis CL(i-12:0/i-21:0/a-17:0/18:2(9Z,11Z)) (SMP54025); Cardiolipin Biosynthesis CL(i-12:0/i-21:0/a-17:0/a-13:0) (SMP54026); Cardiolipin Biosynthesis CL(i-12:0/i-21:0/a-17:0/a-15:0) (SMP54027); Cardiolipin Biosynthesis CL(i-12:0/i-21:0/a-17:0/a-17:0) (SMP54028); Cardiolipin Biosynthesis CL(i-12:0/i-21:0/a-17:0/a-21:0) (SMP54029); Cardiolipin Biosynthesis CL(i-12:0/i-21:0/a-17:0/a-25:0) (SMP54030); Cardiolipin Biosynthesis CL(i-12:0/i-21:0/a-17:0/i-12:0) (SMP54031); Cardiolipin Biosynthesis CL(i-12:0/i-21:0/a-17:0/i-13:0) (SMP54032); Cardiolipin Biosynthesis CL(i-12:0/i-21:0/a-17:0/i-14:0) (SMP54033); Cardiolipin Biosynthesis CL(i-12:0/i-21:0/a-17:0/i-15:0) (SMP54034); Cardiolipin Biosynthesis CL(i-12:0/i-21:0/a-17:0/i-16:0) (SMP54035); Cardiolipin Biosynthesis CL(i-12:0/i-21:0/a-17:0/i-17:0) (SMP54036); Cardiolipin Biosynthesis CL(i-12:0/i-21:0/a-17:0/i-18:0) (SMP54037); Cardiolipin Biosynthesis CL(i-12:0/i-21:0/a-17:0/i-19:0) (SMP54038); Cardiolipin Biosynthesis CL(i-12:0/i-21:0/a-17:0/i-20:0) (SMP54039); Cardiolipin Biosynthesis CL(i-12:0/i-21:0/a-17:0/i-21:0) (SMP54040); Cardiolipin Biosynthesis CL(i-12:0/i-21:0/a-17:0/i-22:0) (SMP54041); Cardiolipin Biosynthesis CL(i-12:0/i-21:0/a-17:0/i-24:0) (SMP54042); Cardiolipin Biosynthesis CL(i-12:0/i-21:0/a-21:0/18:2(9Z,11Z)) (SMP54043); Cardiolipin Biosynthesis CL(i-12:0/i-21:0/a-21:0/a-13:0) (SMP54044); Cardiolipin Biosynthesis CL(i-12:0/i-21:0/a-21:0/a-15:0) (SMP54045); Cardiolipin Biosynthesis CL(i-12:0/i-21:0/a-21:0/a-17:0) (SMP54046); Cardiolipin Biosynthesis CL(i-12:0/i-21:0/a-21:0/a-21:0) (SMP54047); Cardiolipin Biosynthesis CL(i-12:0/i-21:0/a-21:0/a-25:0) (SMP54048); Cardiolipin Biosynthesis CL(i-12:0/i-21:0/a-21:0/i-12:0) (SMP54049); Cardiolipin Biosynthesis CL(i-12:0/i-21:0/a-21:0/i-13:0) (SMP54050); Cardiolipin Biosynthesis CL(i-12:0/i-21:0/a-21:0/i-14:0) (SMP54051); Cardiolipin Biosynthesis CL(i-12:0/i-21:0/a-21:0/i-15:0) (SMP54052); Cardiolipin Biosynthesis CL(i-12:0/i-21:0/a-21:0/i-16:0) (SMP54053); Cardiolipin Biosynthesis CL(i-12:0/i-21:0/a-21:0/i-17:0) (SMP54054); Cardiolipin Biosynthesis CL(i-12:0/i-21:0/a-21:0/i-18:0) (SMP54055); Cardiolipin Biosynthesis CL(i-12:0/i-21:0/a-21:0/i-19:0) (SMP54056); Cardiolipin Biosynthesis CL(i-12:0/i-21:0/a-21:0/i-20:0) (SMP54057); Cardiolipin Biosynthesis CL(i-12:0/i-21:0/a-21:0/i-21:0) (SMP54058); Cardiolipin Biosynthesis CL(i-12:0/i-21:0/a-21:0/i-22:0) (SMP54059); Cardiolipin Biosynthesis CL(i-12:0/i-21:0/a-21:0/i-24:0) (SMP54060); Cardiolipin Biosynthesis CL(i-12:0/i-21:0/a-25:0/18:2(9Z,11Z)) (SMP54061); Cardiolipin Biosynthesis CL(i-12:0/i-21:0/a-25:0/a-13:0) (SMP54062); Cardiolipin Biosynthesis CL(i-12:0/i-21:0/a-25:0/a-15:0) (SMP54063); Cardiolipin Biosynthesis CL(i-12:0/i-21:0/a-25:0/a-17:0) (SMP54064); Cardiolipin Biosynthesis CL(i-12:0/i-21:0/a-25:0/a-21:0) (SMP54065); Cardiolipin Biosynthesis CL(i-12:0/i-21:0/a-25:0/a-25:0) (SMP54066); Cardiolipin Biosynthesis CL(i-12:0/i-21:0/a-25:0/i-12:0) (SMP54067); Cardiolipin Biosynthesis CL(i-12:0/i-21:0/a-25:0/i-13:0) (SMP54068); Cardiolipin Biosynthesis CL(i-12:0/i-21:0/a-25:0/i-14:0) (SMP54069); Cardiolipin Biosynthesis CL(i-12:0/i-21:0/a-25:0/i-15:0) (SMP54070); Cardiolipin Biosynthesis CL(i-12:0/i-21:0/a-25:0/i-16:0) (SMP54071); Cardiolipin Biosynthesis CL(i-12:0/i-21:0/a-25:0/i-17:0) (SMP54072); Cardiolipin Biosynthesis CL(i-12:0/i-21:0/a-25:0/i-18:0) (SMP54073); Cardiolipin Biosynthesis CL(i-12:0/i-21:0/a-25:0/i-19:0) (SMP54074); Cardiolipin Biosynthesis CL(i-12:0/i-21:0/a-25:0/i-20:0) (SMP54075); Cardiolipin Biosynthesis CL(i-12:0/i-21:0/a-25:0/i-21:0) (SMP54076); Cardiolipin Biosynthesis CL(i-12:0/i-21:0/a-25:0/i-22:0) (SMP54077); Cardiolipin Biosynthesis CL(i-12:0/i-21:0/a-25:0/i-24:0) (SMP54078); Cardiolipin Biosynthesis CL(i-12:0/i-21:0/i-12:0/18:2(9Z,11Z)) (SMP54079); Cardiolipin Biosynthesis CL(i-12:0/i-21:0/i-12:0/a-13:0) (SMP54080); Cardiolipin Biosynthesis CL(i-12:0/i-21:0/i-12:0/a-15:0) (SMP54081); Cardiolipin Biosynthesis CL(i-12:0/i-21:0/i-12:0/a-17:0) (SMP54082); Cardiolipin Biosynthesis CL(i-12:0/i-21:0/i-12:0/a-21:0) (SMP54083); Cardiolipin Biosynthesis CL(i-12:0/i-21:0/i-12:0/a-25:0) (SMP54084); Cardiolipin Biosynthesis CL(i-12:0/i-21:0/i-12:0/i-12:0) (SMP54085); Cardiolipin Biosynthesis CL(i-12:0/i-21:0/i-12:0/i-13:0) (SMP54086); Cardiolipin Biosynthesis CL(i-12:0/i-21:0/i-12:0/i-14:0) (SMP54087); Cardiolipin Biosynthesis CL(i-12:0/i-21:0/i-12:0/i-15:0) (SMP54088); Cardiolipin Biosynthesis CL(i-12:0/i-21:0/i-12:0/i-16:0) (SMP54089); Cardiolipin Biosynthesis CL(i-12:0/i-21:0/i-12:0/i-17:0) (SMP54090); Cardiolipin Biosynthesis CL(i-12:0/i-21:0/i-12:0/i-18:0) (SMP54091); Cardiolipin Biosynthesis CL(i-12:0/i-21:0/i-12:0/i-19:0) (SMP54092); Cardiolipin Biosynthesis CL(i-12:0/i-21:0/i-12:0/i-20:0) (SMP54093); Cardiolipin Biosynthesis CL(i-12:0/i-21:0/i-12:0/i-21:0) (SMP54094); Cardiolipin Biosynthesis CL(i-12:0/i-21:0/i-12:0/i-22:0) (SMP54095); Cardiolipin Biosynthesis CL(i-12:0/i-21:0/i-12:0/i-24:0) (SMP54096); Cardiolipin Biosynthesis CL(i-12:0/i-21:0/i-13:0/18:2(9Z,11Z)) (SMP54097); Cardiolipin Biosynthesis CL(i-12:0/i-21:0/i-13:0/a-13:0) (SMP54098); Cardiolipin Biosynthesis CL(i-12:0/i-21:0/i-13:0/a-15:0) (SMP54099); Cardiolipin Biosynthesis CL(i-12:0/i-21:0/i-13:0/a-17:0) (SMP54100); Cardiolipin Biosynthesis CL(i-12:0/i-21:0/i-13:0/a-21:0) (SMP54101); Cardiolipin Biosynthesis CL(i-12:0/i-21:0/i-13:0/a-25:0) (SMP54102); Cardiolipin Biosynthesis CL(i-12:0/i-21:0/i-13:0/i-12:0) (SMP54103); Cardiolipin Biosynthesis CL(i-12:0/i-21:0/i-13:0/i-13:0) (SMP54104); Cardiolipin Biosynthesis CL(i-12:0/i-21:0/i-13:0/i-14:0) (SMP54105); Cardiolipin Biosynthesis CL(i-12:0/i-21:0/i-13:0/i-15:0) (SMP54106); Cardiolipin Biosynthesis CL(i-12:0/i-21:0/i-13:0/i-16:0) (SMP54107); Cardiolipin Biosynthesis CL(i-12:0/i-21:0/i-13:0/i-17:0) (SMP54108); Cardiolipin Biosynthesis CL(i-12:0/i-21:0/i-13:0/i-18:0) (SMP54109); Cardiolipin Biosynthesis CL(i-12:0/i-21:0/i-13:0/i-19:0) (SMP54110); Cardiolipin Biosynthesis CL(i-12:0/i-21:0/i-13:0/i-20:0) (SMP54111); Cardiolipin Biosynthesis CL(i-12:0/i-21:0/i-13:0/i-21:0) (SMP54112); Cardiolipin Biosynthesis CL(i-12:0/i-21:0/i-13:0/i-22:0) (SMP54113); Cardiolipin Biosynthesis CL(i-12:0/i-21:0/i-13:0/i-24:0) (SMP54114); Cardiolipin Biosynthesis CL(i-12:0/i-21:0/i-14:0/18:2(9Z,11Z)) (SMP54115); Cardiolipin Biosynthesis CL(i-12:0/i-21:0/i-14:0/a-13:0) (SMP54116); Cardiolipin Biosynthesis CL(i-12:0/i-21:0/i-14:0/a-15:0) (SMP54117); Cardiolipin Biosynthesis CL(i-12:0/i-21:0/i-14:0/a-17:0) (SMP54118); Cardiolipin Biosynthesis CL(i-12:0/i-21:0/i-14:0/a-21:0) (SMP54119); Cardiolipin Biosynthesis CL(i-12:0/i-21:0/i-14:0/a-25:0) (SMP54120); Cardiolipin Biosynthesis CL(i-12:0/i-21:0/i-14:0/i-12:0) (SMP54121); Cardiolipin Biosynthesis CL(i-12:0/i-21:0/i-14:0/i-13:0) (SMP54122); Cardiolipin Biosynthesis CL(i-12:0/i-21:0/i-14:0/i-14:0) (SMP54123); Cardiolipin Biosynthesis CL(i-12:0/i-21:0/i-14:0/i-15:0) (SMP54124); Cardiolipin Biosynthesis CL(i-12:0/i-21:0/i-14:0/i-16:0) (SMP54125); Cardiolipin Biosynthesis CL(i-12:0/i-21:0/i-14:0/i-17:0) (SMP54126); Cardiolipin Biosynthesis CL(i-12:0/i-21:0/i-14:0/i-18:0) (SMP54127); Cardiolipin Biosynthesis CL(i-12:0/i-21:0/i-14:0/i-19:0) (SMP54128); Cardiolipin Biosynthesis CL(i-12:0/i-21:0/i-14:0/i-20:0) (SMP54129); Cardiolipin Biosynthesis CL(i-12:0/i-21:0/i-14:0/i-21:0) (SMP54130); Cardiolipin Biosynthesis CL(i-12:0/i-21:0/i-14:0/i-22:0) (SMP54131); Cardiolipin Biosynthesis CL(i-12:0/i-21:0/i-14:0/i-24:0) (SMP54132); Cardiolipin Biosynthesis CL(i-12:0/i-21:0/i-15:0/18:2(9Z,11Z)) (SMP54133); Cardiolipin Biosynthesis CL(i-12:0/i-21:0/i-15:0/a-13:0) (SMP54134); Cardiolipin Biosynthesis CL(i-12:0/i-21:0/i-15:0/a-15:0) (SMP54135); Cardiolipin Biosynthesis CL(i-12:0/i-21:0/i-15:0/a-17:0) (SMP54136); Cardiolipin Biosynthesis CL(i-12:0/i-21:0/i-15:0/a-21:0) (SMP54137); Cardiolipin Biosynthesis CL(i-12:0/i-21:0/i-15:0/a-25:0) (SMP54138); Cardiolipin Biosynthesis CL(i-12:0/i-21:0/i-15:0/i-12:0) (SMP54139); Cardiolipin Biosynthesis CL(i-12:0/i-21:0/i-15:0/i-13:0) (SMP54140); Cardiolipin Biosynthesis CL(i-12:0/i-21:0/i-15:0/i-14:0) (SMP54141); Cardiolipin Biosynthesis CL(i-12:0/i-21:0/i-15:0/i-15:0) (SMP54142); Cardiolipin Biosynthesis CL(i-12:0/i-21:0/i-15:0/i-16:0) (SMP54143); Cardiolipin Biosynthesis CL(i-12:0/i-21:0/i-15:0/i-17:0) (SMP54144); Cardiolipin Biosynthesis CL(i-12:0/i-21:0/i-15:0/i-18:0) (SMP54145); Cardiolipin Biosynthesis CL(i-12:0/i-21:0/i-15:0/i-19:0) (SMP54146); Cardiolipin Biosynthesis CL(i-12:0/i-21:0/i-15:0/i-20:0) (SMP54147); Cardiolipin Biosynthesis CL(i-12:0/i-21:0/i-15:0/i-21:0) (SMP54148); Cardiolipin Biosynthesis CL(i-12:0/i-21:0/i-15:0/i-22:0) (SMP54149); Cardiolipin Biosynthesis CL(i-12:0/i-21:0/i-15:0/i-24:0) (SMP54150); Cardiolipin Biosynthesis CL(i-12:0/i-21:0/i-16:0/18:2(9Z,11Z)) (SMP54151); Cardiolipin Biosynthesis CL(i-12:0/i-21:0/i-16:0/a-13:0) (SMP54152); Cardiolipin Biosynthesis CL(i-12:0/i-21:0/i-16:0/a-15:0) (SMP54153); Cardiolipin Biosynthesis CL(i-12:0/i-21:0/i-16:0/a-17:0) (SMP54154); Cardiolipin Biosynthesis CL(i-12:0/i-21:0/i-16:0/a-21:0) (SMP54155); Cardiolipin Biosynthesis CL(i-12:0/i-21:0/i-16:0/a-25:0) (SMP54156); Cardiolipin Biosynthesis CL(i-12:0/i-21:0/i-16:0/i-12:0) (SMP54157); Cardiolipin Biosynthesis CL(i-12:0/i-21:0/i-16:0/i-13:0) (SMP54158); Cardiolipin Biosynthesis CL(i-12:0/i-21:0/i-16:0/i-14:0) (SMP54159); Cardiolipin Biosynthesis CL(i-12:0/i-21:0/i-16:0/i-15:0) (SMP54160); Cardiolipin Biosynthesis CL(i-12:0/i-21:0/i-16:0/i-16:0) (SMP54161); Cardiolipin Biosynthesis CL(i-12:0/i-21:0/i-16:0/i-17:0) (SMP54162); Cardiolipin Biosynthesis CL(i-12:0/i-21:0/i-16:0/i-18:0) (SMP54163); Cardiolipin Biosynthesis CL(i-12:0/i-21:0/i-16:0/i-19:0) (SMP54164); Cardiolipin Biosynthesis CL(i-12:0/i-21:0/i-16:0/i-20:0) (SMP54165); Cardiolipin Biosynthesis CL(i-12:0/i-21:0/i-16:0/i-21:0) (SMP54166); Cardiolipin Biosynthesis CL(i-12:0/i-21:0/i-16:0/i-22:0) (SMP54167); Cardiolipin Biosynthesis CL(i-12:0/i-21:0/i-16:0/i-24:0) (SMP54168); Cardiolipin Biosynthesis CL(i-12:0/i-21:0/i-17:0/18:2(9Z,11Z)) (SMP54169); Cardiolipin Biosynthesis CL(i-12:0/i-21:0/i-17:0/a-13:0) (SMP54170); Cardiolipin Biosynthesis CL(i-12:0/i-21:0/i-17:0/a-15:0) (SMP54171); Cardiolipin Biosynthesis CL(i-12:0/i-21:0/i-17:0/a-17:0) (SMP54172); Cardiolipin Biosynthesis CL(i-12:0/i-21:0/i-17:0/a-21:0) (SMP54173); Cardiolipin Biosynthesis CL(i-12:0/i-21:0/i-17:0/a-25:0) (SMP54174); Cardiolipin Biosynthesis CL(i-12:0/i-21:0/i-17:0/i-12:0) (SMP54175); Cardiolipin Biosynthesis CL(i-12:0/i-21:0/i-17:0/i-13:0) (SMP54176); Cardiolipin Biosynthesis CL(i-12:0/i-21:0/i-17:0/i-14:0) (SMP54177); Cardiolipin Biosynthesis CL(i-12:0/i-21:0/i-17:0/i-15:0) (SMP54178); Cardiolipin Biosynthesis CL(i-12:0/i-21:0/i-17:0/i-16:0) (SMP54179); Cardiolipin Biosynthesis CL(i-12:0/i-21:0/i-17:0/i-17:0) (SMP54180); Cardiolipin Biosynthesis CL(i-12:0/i-21:0/i-17:0/i-18:0) (SMP54181); Cardiolipin Biosynthesis CL(i-12:0/i-21:0/i-17:0/i-19:0) (SMP54182); Cardiolipin Biosynthesis CL(i-12:0/i-21:0/i-17:0/i-20:0) (SMP54183); Cardiolipin Biosynthesis CL(i-12:0/i-21:0/i-17:0/i-21:0) (SMP54184); Cardiolipin Biosynthesis CL(i-12:0/i-21:0/i-17:0/i-22:0) (SMP54185); Cardiolipin Biosynthesis CL(i-12:0/i-21:0/i-17:0/i-24:0) (SMP54186); Cardiolipin Biosynthesis CL(i-12:0/i-21:0/i-18:0/18:2(9Z,11Z)) (SMP54187); Cardiolipin Biosynthesis CL(i-12:0/i-21:0/i-18:0/a-13:0) (SMP54188); Cardiolipin Biosynthesis CL(i-12:0/i-21:0/i-18:0/a-15:0) (SMP54189); Cardiolipin Biosynthesis CL(i-12:0/i-21:0/i-18:0/a-17:0) (SMP54190); Cardiolipin Biosynthesis CL(i-12:0/i-21:0/i-18:0/a-21:0) (SMP54191); Cardiolipin Biosynthesis CL(i-12:0/i-21:0/i-18:0/a-25:0) (SMP54192); Cardiolipin Biosynthesis CL(i-12:0/i-21:0/i-18:0/i-12:0) (SMP54193); Cardiolipin Biosynthesis CL(i-12:0/i-21:0/i-18:0/i-13:0) (SMP54194); Cardiolipin Biosynthesis CL(i-12:0/i-21:0/i-18:0/i-14:0) (SMP54195); Cardiolipin Biosynthesis CL(i-12:0/i-21:0/i-18:0/i-15:0) (SMP54196); Cardiolipin Biosynthesis CL(i-12:0/i-21:0/i-18:0/i-16:0) (SMP54197); Cardiolipin Biosynthesis CL(i-12:0/i-21:0/i-18:0/i-17:0) (SMP54198); Cardiolipin Biosynthesis CL(i-12:0/i-21:0/i-18:0/i-18:0) (SMP54199); Cardiolipin Biosynthesis CL(i-12:0/i-21:0/i-18:0/i-19:0) (SMP54200); Cardiolipin Biosynthesis CL(i-12:0/i-21:0/i-18:0/i-20:0) (SMP54201); Cardiolipin Biosynthesis CL(i-12:0/i-21:0/i-18:0/i-21:0) (SMP54202); Cardiolipin Biosynthesis CL(i-12:0/i-21:0/i-18:0/i-22:0) (SMP54203); Cardiolipin Biosynthesis CL(i-12:0/i-21:0/i-18:0/i-24:0) (SMP54204); Cardiolipin Biosynthesis CL(i-12:0/i-21:0/i-19:0/18:2(9Z,11Z)) (SMP54205); Cardiolipin Biosynthesis CL(i-12:0/i-21:0/i-19:0/a-13:0) (SMP54206); Cardiolipin Biosynthesis CL(i-12:0/i-21:0/i-19:0/a-15:0) (SMP54207); Cardiolipin Biosynthesis CL(i-12:0/i-21:0/i-19:0/a-17:0) (SMP54208)

Protein: Glycerol-3-phosphate acyltransferase 1, mitochondrial (gene GPAM, UniProt Q9HCL2, HMDBP00838, locus 10q25.2); also called GPAT-1 (part 49 of 163)